Lysine degradation in Burkholderia cenocepacia (strain MC0-3)
Subsystem of Path2Models BMID000000141051, a genome-scale metabolic model of Burkholderia cenocepacia (strain MC0-3). It holds 13 reactions and 67 genes.
The model assigns no subsystems; reactions are grouped by the KEGG pathway of their KEGG reaction, so a group may be only a fragment of its pathway. Arrows are two-way because the pipeline did not curate directions.

reaction | equation | compartment | EC | gene rule | PMID
MNXR1863_i: (S)-3-Hydroxybutanoyl-CoA hydro-lyase | H2O + crotonoyl-CoA(4-) <-> (S)-3-hydroxybutanoyl-CoA(4-) | intracellular | 4.2.1.-, 4.2.1.116, 4.2.1.17, 4.2.1.55 | Bcenmc03_0516 or Bcenmc03_2926 or Bcenmc03_6834 or Bcenmc03_6879 or MetaCyc_GHD9_6901_MONOMER or MetaCyc_GHD9_6921_MONOMER or MetaCyc_GHD9_6922_MONOMER or MetaCyc_GHD9_6926_MONOMER or MetaCyc_GHD9_6933_MONOMER or MetaCyc_GHD9_6934_MONOMER or MetaCyc_GHD9_6935_MONOMER or MetaCyc_GHD9_6941_MONOMER or MetaCyc_GHD9_6966_MONOMER or MetaCyc_GHD9_6967_MONOMER or MetaCyc_GHD9_6978_MONOMER or MetaCyc_GHD9_6989_MONOMER or MetaCyc_GHD9_6990_MONOMER or MetaCyc_GHD9_6995_MONOMER or MetaCyc_GHD9_3522_MONOMER or MetaCyc_GHD9_4043_MONOMER or MetaCyc_GHD9_4841_MONOMER or MetaCyc_GHD9_4843_MONOMER or MetaCyc_GHD9_5117_MONOMER or MetaCyc_GHD9_5410_MONOMER or MetaCyc_GHD9_5411_MONOMER or MetaCyc_GHD9_5858_MONOMER or MetaCyc_GHD9_529_MONOMER or MetaCyc_GHD9_532_MONOMER or MetaCyc_GHD9_2318_MONOMER or MetaCyc_GHD9_2818_MONOMER or MetaCyc_GHD9_3000_MONOMER | -
MNXR2899_i: (S)-3-Hydroxybutanoyl-CoA:NAD+ oxidoreductase | H(+) + NADH(2-) + acetoacetyl-CoA(4-) <-> (S)-3-hydroxybutanoyl-CoA(4-) + NAD(+) | intracellular | 1.1.1.157, 1.1.1.211, 1.1.1.35 | Bcenmc03_1929 or Bcenmc03_2747 or Bcenmc03_2890 or Bcenmc03_3893 or Bcenmc03_5234 or Bcenmc03_5774 or Bcenmc03_6769 | -
MNXR6959_i: 4-Trimethylammoniobutanal:NAD+ 1-oxidoreductase | H2O + NAD(+) + 4-trimethylammoniobutanal <-> 2 H(+) + NADH(2-) + 4-(trimethylammonio)butanoate | intracellular | 1.2.1.3, 1.2.1.47 | Bcenmc03_0148 or Bcenmc03_2422 or Bcenmc03_4086 or Bcenmc03_4998 | -
MNXR33463_i: 4-Trimethylammoniobutanoate,2-oxoglutarate:oxygen oxidoreductase (3-hydroxylating) | CO(2) + succinate(2-) + carnitine <-> 2-oxoglutarate + dioxygen + 4-(trimethylammonio)butanoate | intracellular | 1.14.11.1 | Bcenmc03_5237 | -
MNXR30562_i: L-2-aminoadipate:2-oxoglutarate aminotransferase | 2-oxoglutarate + L-2-aminoadipate <-> 2-oxoadipate(2-) + L-glutamate | intracellular | 2.6.1.39 | Bcenmc03_2372 | -
MNXR48472_i: 2-Oxoadipate:lipoamde 2-oxidoreductase(decarboxylating and acceptor-succinylating) | 2 H(+) + 2-oxoadipate(2-) + Enzyme N6-(lipoyl)lysine <-> CO(2) + [Dihydrolipoyllysine-residue succinyltransferase] S-glutaryldihydrolipoyllysine | intracellular | 1.2.4.2 | Bcenmc03_1484 | -
MNXR15077_i: Glutaryl-CoA:dihydrolipoamide S-succinyltransferase | dihydrolipoylprotein + glutaryl-CoA(5-) <-> CoA + [Dihydrolipoyllysine-residue succinyltransferase] S-glutaryldihydrolipoyllysine | intracellular | 2.3.1.61 | Bcenmc03_1485 | -
MNXR58248_i: Glutaryl-CoA:(acceptor) 2,3-oxidoreductase (decarboxylating) | CO(2) + crotonoyl-CoA(4-) + a reduced electron-transfer flavoprotein <-> Electron-transferring flavoprotein + glutaryl-CoA(5-) | intracellular | 1.3.8.6, 1.3.99.7 | Bcenmc03_0782 | -
MNXR3346_i: L-lysine carboxy-lyase (cadaverine-forming) | H(+) + L-lysinium(1+) <-> CO(2) + cadaverine | intracellular | 4.1.1.18 | MetaCyc_GHD9_3590_MONOMER or MetaCyc_GHD9_2507_MONOMER | -
MNXR32776_i: N6-(L-1,3-Dicarboxypropyl)-L-lysine:NAD+ oxidoreductase | H2O + L-saccharopine + NAD(+) <-> H(+) + NADH(2-) + allysine zwitterion + L-glutamate | intracellular | 1.5.1.9 | MetaCyc_GHD9_4432_MONOMER or MetaCyc_GHD9_1784_MONOMER or MetaCyc_GHD9_6613_MONOMER | -
MNXR410_i: Butanoyl-CoA:(acceptor) 2,3-oxidoreductase | H(+) + NADH(2-) + crotonoyl-CoA(4-) <-> butanoyl-CoA + NAD(+) | intracellular | 1.3.1.44, 1.3.8.1, 1.3.99.2 | Bcenmc03_1641 or Bcenmc03_3304 or Bcenmc03_4269 or Bcenmc03_4335 or Bcenmc03_6507 or Bcenmc03_6654 or Bcenmc03_6853 | -
MNXR341_i: Acetyl-CoA:acetyl-CoA C-acetyltransferase | CoA + acetoacetyl-CoA(4-) <-> 2 acetyl-CoA(4-) | intracellular | 2.3.1.16, 2.3.1.9 | Bcenmc03_0514 or Bcenmc03_1814 or Bcenmc03_1927 or Bcenmc03_2783 or Bcenmc03_6708 or Bcenmc03_6768 or Bcenmc03_6898 | -
MNXR15177_i: D-Lysine:2-oxocarboxylate aminotransferase | a 2-oxocarboxylate + D-lysinium(1+) <-> a D-amino acid + 6-amino-2-oxohexanoic acid zwitterion | intracellular | 2.6.1.21 | Bcenmc03_2902 | -

Genes: Bcenmc03_1929, Bcenmc03_2747, Bcenmc03_2890, Bcenmc03_3893, Bcenmc03_5234, Bcenmc03_5774, Bcenmc03_6769, Bcenmc03_0516, Bcenmc03_2926, Bcenmc03_6834, Bcenmc03_6879, MetaCyc_GHD9_6901_MONOMER, MetaCyc_GHD9_6921_MONOMER, MetaCyc_GHD9_6922_MONOMER, MetaCyc_GHD9_6926_MONOMER, MetaCyc_GHD9_6933_MONOMER, MetaCyc_GHD9_6934_MONOMER, MetaCyc_GHD9_6935_MONOMER, MetaCyc_GHD9_6941_MONOMER, MetaCyc_GHD9_6966_MONOMER, MetaCyc_GHD9_6967_MONOMER, MetaCyc_GHD9_6978_MONOMER, MetaCyc_GHD9_6989_MONOMER, MetaCyc_GHD9_6990_MONOMER, MetaCyc_GHD9_6995_MONOMER, MetaCyc_GHD9_3522_MONOMER, MetaCyc_GHD9_4043_MONOMER, MetaCyc_GHD9_4841_MONOMER, MetaCyc_GHD9_4843_MONOMER, MetaCyc_GHD9_5117_MONOMER, MetaCyc_GHD9_5410_MONOMER, MetaCyc_GHD9_5411_MONOMER, MetaCyc_GHD9_5858_MONOMER, MetaCyc_GHD9_529_MONOMER, MetaCyc_GHD9_532_MONOMER, MetaCyc_GHD9_2318_MONOMER, MetaCyc_GHD9_2818_MONOMER, MetaCyc_GHD9_3000_MONOMER, Bcenmc03_0514, Bcenmc03_1814, Bcenmc03_1927, Bcenmc03_2783, Bcenmc03_6708, Bcenmc03_6768, Bcenmc03_6898, Bcenmc03_2372, Bcenmc03_2902, Bcenmc03_5237, Bcenmc03_1484, Bcenmc03_0782, Bcenmc03_0148, Bcenmc03_2422, Bcenmc03_4086, Bcenmc03_4998, Bcenmc03_1485, Bcenmc03_1641, Bcenmc03_3304, Bcenmc03_4269, Bcenmc03_4335, Bcenmc03_6507, Bcenmc03_6654, Bcenmc03_6853, MetaCyc_GHD9_4432_MONOMER, MetaCyc_GHD9_1784_MONOMER, MetaCyc_GHD9_6613_MONOMER, MetaCyc_GHD9_3590_MONOMER, MetaCyc_GHD9_2507_MONOMER